Tetracycline biosynthesis in Rhodobacter sphaeroides (strain ATCC 17025 / ATH 2.4.3)
Subsystem of Path2Models BMID000000142032, a genome-scale metabolic model of Rhodobacter sphaeroides (strain ATCC 17025 / ATH 2.4.3). It holds 1 reaction and 4 genes.
The model assigns no subsystems; reactions are grouped by the KEGG pathway of their KEGG reaction, so a group may be only a fragment of its pathway. Arrows are two-way because the pipeline did not curate directions.

1. Acetyl-CoA:carbon-dioxide ligase (ADP-forming) (MNXR358_i), EC 6.4.1.2
   H(+) + malonyl-CoA(5-) + ADP + phosphate <=> acetyl-CoA(4-) + ATP + bicarbonate  (intracellular)
   Genes: Rsph17025_1454 or Rsph17025_1455 or Rsph17025_2479 or Rsph17025_2986